Synthesis and degradation of ketone bodies in Leuconostoc gasicomitatum (strain DSM 15947 / CECT 5767 / JCM 12535 / LMG 18811 / TB1-10)
Subsystem of Path2Models BMID000000140265, a genome-scale metabolic model of Leuconostoc gasicomitatum (strain DSM 15947 / CECT 5767 / JCM 12535 / LMG 18811 / TB1-10). It holds 2 reactions and 1 gene.
The model assigns no subsystems; reactions are grouped by the KEGG pathway of their KEGG reaction, so a group may be only a fragment of its pathway. Arrows are two-way because the pipeline did not curate directions.

- H(+) + CoA + (3S)-3-hydroxy-3-methylglutaryl-CoA(5-) ⇌ acetoacetyl-CoA(4-) + H2O + acetyl-CoA(4-) in the intracellular. acetyl-CoA:acetoacetyl-CoA C-acetyltransferase (thioester-hydrolysing, carboxymethyl-forming) (EC 2.3.3.10, 4.1.3.5), encoded by LEGAS_RS04480.
- acetoacetate + acetyl-CoA(4-) ⇌ (3S)-3-hydroxy-3-methylglutaryl-CoA(5-) in the intracellular. (S)-3-hydroxy-3-methylglutaryl-CoA acetoacetate-lyase (acetyl-CoA-forming) (EC 4.1.3.4), no gene assigned.